# Cardiolipin Biosynthesis CL(22:6(4Z,7Z,10Z,13Z,16Z,19Z)/18:0/20:4(5Z,8Z,11Z,14Z)/18:0) (SMP0696330)

Organism: Rattus norvegicus
Category: Metabolite Pathway / Metabolic
Propagated by homology from S

## Description
Cardiolipin (CL) is an important component of the inner mitochondrial membrane where it constitutes about 20% of the total lipid composition. It is essential for the optimal function of numerous enzymes that are involved in mitochondrial energy metabolism (Wikipedia). Cardiolipin biosynthesis occurs mainly in the mitochondria, but there also exists an alternative synthesis route for CDP-diacylglycerol that takes place in the endoplasmic reticulum. This second route may supplement this pathway. All membrane-localized enzymes are coloured dark green in the image. First, dihydroxyacetone phosphate (or glycerone phosphate) from glycolysis is used by the cytosolic enzyme glycerol-3-phosphate dehydrogenase [NAD(+)] to synthesize sn-glycerol 3-phosphate. Second, the mitochondrial outer membrane enzyme glycerol-3-phosphate acyltransferase esterifies an acyl-group to the sn-1 position of sn-glycerol 3-phosphate to form 1-acyl-sn-glycerol 3-phosphate (lysophosphatidic acid or LPA). Third, the enzyme 1-acyl-sn-glycerol-3-phosphate acyltransferase converts LPA into phosphatidic acid (PA or 1,2-diacyl-sn-glycerol 3-phosphate) by esterifying an acyl-group to the sn-2 position of the glycerol backbone. PA is then transferred to the inner mitochondrial membrane to continue cardiolipin synthesis. Fourth, magnesium-dependent phosphatidate cytidylyltransferase catalyzes the conversion of PA into CDP-diacylglycerol. Fifth, CDP-diacylglycerol--glycerol-3-phosphate 3-phosphatidyltransferase synthesizes phosphatidylglycerophosphate (PGP). Sixth, phosphatidylglycerophosphatase and protein-tyrosine phosphatase dephosphorylates PGP to form phosphatidylglycerol (PG). Last, cardiolipin synthase catalyzes the synthesis of cardiolipin by transferring a phosphatidyl group from a second CDP-diacylglycerol to PG. It requires a divalent metal cation cofactor.

## References
PMID 15057822, PMID 22673903, PMID 15489334, PMID 15632090